Path2Models BMID000000141710: Propanoate metabolism
Organism: Burkholderia phymatum (strain DSM 17167 / STM815)
31 reactions and 94 genes.
The model assigns no subsystems; reactions are grouped by the KEGG pathway of their KEGG reaction, so a group may be only a fragment of its pathway. Arrows are two-way because the pipeline did not curate directions.

1. Acetyl-CoA:acetyl-CoA C-acetyltransferase (MNXR341_i), EC 2.3.1.16, 2.3.1.9
   CoA + acetoacetyl-CoA(4-) <-> 2 acetyl-CoA(4-)  (intracellular)
   Genes: Bphy_0178 or Bphy_0970 or Bphy_0975 or Bphy_1030 or Bphy_1703 or Bphy_4497 or Bphy_4922 or Bphy_4941

2. 3-Oxopropanoate:NAD+ oxidoreductase (decarboxylating, CoA-acetylating) (MNXR3607_i), EC 1.2.1.-, 1.2.1.18, 1.2.1.27
   CoA + 3-oxopropanoate + NAD(+) <-> NADH(2-) + CO(2) + acetyl-CoA(4-)  (intracellular)
   Genes: Bphy_4929 or Bphy_5128 or Bphy_5681 or MetaCyc_GI4Z_5760_MONOMER or MetaCyc_GI4Z_5003_MONOMER or MetaCyc_GI4Z_5206_MONOMER

3. 3-Oxopropanoate:NADP+ oxidoreductase (decarboxylating, CoA-acetylating) (MNXR5704_i), EC 1.2.1.-, 1.2.1.18
   CO(2) + acetyl-CoA(4-) + NADPH <-> CoA + 3-oxopropanoate + NADP(+)  (intracellular)
   Genes: Bphy_4929 or Bphy_5128 or Bphy_5681

4. L-Alanine:3-oxopropanoate aminotransferase (MNXR738_i), EC 2.6.1.18
   3-oxopropanoate + L-alanine zwitterion <-> beta-alanine zwitterion + pyruvate  (intracellular)
   Genes: Bphy_4468 or Bphy_4618 or Bphy_4851 or MetaCyc_GI4Z_4542_MONOMER

5. beta-alanine:2-oxoglutarate aminotransferase (MNXR32735_i), EC 2.6.1.19, 2.6.1.55
   3-oxopropanoate + L-glutamate <-> beta-alanine zwitterion + 2-oxoglutarate  (intracellular)
   Genes: Bphy_4618 or Bphy_4851 or Bphy_4468 or MetaCyc_GI4Z_4692_MONOMER or MetaCyc_GI4Z_4925_MONOMER

6. (2S,3R)-3-hydroxybutane-1,2,3-tricarboxylate pyruvate-lyase (succinate-forming) (MNXR3442_i), EC 4.1.3.30
   pyruvate + succinate(2-) <-> (2S,3R)-3-hydroxybutane-1,2,3-tricarboxylate  (intracellular)
   Genes: Bphy_4356 or Bphy_6706 or MetaCyc_GI4Z_6784_MONOMER or MetaCyc_GI4Z_4430_MONOMER

7. (2S,3R)-3-Hydroxybutane-1,2,3-tricarboxylate hydro-lyase (MNXR3548_i), EC 4.2.1.99
   (2S,3R)-3-hydroxybutane-1,2,3-tricarboxylate <-> (Z)-but-2-ene-1,2,3-tricarboxylate + H2O  (intracellular)
   Genes: Bphy_5855 or MetaCyc_GI4Z_5934_MONOMER

8. 2-Hydroxybutane-1,2,3-tricarboxylate hydro-lyase (MNXR3440_i), EC 4.2.1.79
   (2R,3S)-2-methylcitrate <-> (Z)-but-2-ene-1,2,3-tricarboxylate + H2O  (intracellular)
   Genes: Bphy_4353 or Bphy_6460

9. 3-oxopropanoate:NADP+ oxidoreductase (CoA-malonylating) (MNXR8994_i), EC 1.2.1.-, 1.2.1.18, 1.2.1.75
   H(+) + malonyl-CoA(5-) + NADPH <-> CoA + 3-oxopropanoate + NADP(+)  (intracellular)
   Genes: Bphy_4929 or Bphy_5128 or Bphy_5681

10. 3-hydroxypropanoate:NAD+ oxidoreductase (MNXR161_i), EC 1.1.1.59
   H(+) + NADH(2-) + 3-oxopropanoate <-> NAD(+) + 3-hydroxypropanoate  (intracellular)
   Genes: MetaCyc_GI4Z_3119_MONOMER

11. R03158 (MNXR160_i), EC 3.1.2.4
   H(+) + CoA + 3-hydroxypropanoate <-> 3-hydroxypropanoyl-CoA(4-) + H2O  (intracellular)
   Genes: MetaCyc_GI4Z_1693_MONOMER

12. 3-Hydroxypropionyl-CoA hydro-lyase (MNXR4458_i), EC 4.2.1.116, 4.2.1.17
   H2O + acryloyl-CoA(4-) <-> 3-hydroxypropanoyl-CoA(4-)  (intracellular)
   Genes: Bphy_0198 or Bphy_2431 or Bphy_2688 or MetaCyc_GI4Z_1628_MONOMER

13. (S)-Methylmalonate semialdehyde:NAD+ oxidoreductase (CoA-propanoylating) (MNXR3609_i), EC 1.2.1.27
   CoA + NAD(+) + (S)-methylmalonate semialdehyde <-> NADH(2-) + CO(2) + propionyl-CoA(4-)  (intracellular)
   Genes: Bphy_4929 or Bphy_5128 or Bphy_5681

14. Acetoacetate carboxy-lyase (acetone-forming) (MNXR472_i), EC 4.1.1.4
   H(+) + acetoacetate <-> CO(2) + acetone  (intracellular)
   Genes: Bphy_5526

15. Propan-2-ol:NADP+ oxidoreductase (MNXR643_i), EC 1.1.1.2, 1.1.1.80
   H(+) + acetone + NADPH <-> propan-2-ol + NADP(+)  (intracellular)

16. 3-Oxopropanoate:NAD+ oxidoreductase (decarboxylating, CoA-acetylating) (MNXR15324_i), EC 1.2.1.18
   H(+) + NADH(2-) + (R)-methylmalonyl-CoA(5-) <-> CoA + NAD(+) + (S)-methylmalonate semialdehyde  (intracellular)
   Genes: Bphy_4929 or Bphy_5128 or Bphy_5681

17. Propane-1,3-diol:NAD+ 1-oxidoreductase (MNXR15038_i), EC 1.1.1.1, 1.1.1.202
   H(+) + NADH(2-) + propanal <-> propan-1-ol + NAD(+)  (intracellular)
   Genes: MetaCyc_GI4Z_5895_MONOMER or MetaCyc_GI4Z_5949_MONOMER or MetaCyc_GI4Z_6419_MONOMER or MetaCyc_GI4Z_6458_MONOMER or MetaCyc_GI4Z_6508_MONOMER or MetaCyc_GI4Z_6512_MONOMER or MetaCyc_GI4Z_6740_MONOMER or MetaCyc_GI4Z_6902_MONOMER or MetaCyc_GI4Z_6930_MONOMER or MetaCyc_GI4Z_7253_MONOMER or MetaCyc_GI4Z_3394_MONOMER or MetaCyc_GI4Z_4169_MONOMER or MetaCyc_GI4Z_4240_MONOMER or MetaCyc_GI4Z_4625_MONOMER or MetaCyc_GI4Z_4827_MONOMER or MetaCyc_GI4Z_4875_MONOMER or MetaCyc_GI4Z_4942_MONOMER or MetaCyc_GI4Z_4967_MONOMER or MetaCyc_GI4Z_4984_MONOMER or MetaCyc_GI4Z_5004_MONOMER or MetaCyc_GI4Z_5320_MONOMER or MetaCyc_GI4Z_509_MONOMER or MetaCyc_GI4Z_981_MONOMER or MetaCyc_GI4Z_1063_MONOMER or MetaCyc_GI4Z_2110_MONOMER or MetaCyc_GI4Z_2409_MONOMER or MetaCyc_GI4Z_3156_MONOMER or MetaCyc_GI4Z_1649_MONOMER

18. Acetyl-CoA:propanoate CoA-transferase (MNXR8460_i), EC 2.8.3.1
   acetate + propionyl-CoA(4-) <-> acetyl-CoA(4-) + propionate  (intracellular)
   Genes: Bphy_4273

19. Acetyl-CoA:carbon-dioxide ligase (ADP-forming) (MNXR358_i), EC 6.4.1.2
   H(+) + malonyl-CoA(5-) + ADP + phosphate <-> acetyl-CoA(4-) + ATP + bicarbonate  (intracellular)
   Genes: Bphy_1388 or Bphy_2629 or Bphy_2630 or Bphy_4377

20. ATP:propanoate adenylyltransferase (MNXR5887_i), EC 2.8.3.1, 6.2.1.1, 6.2.1.17
   H(+) + ATP + propionate <-> diphosphate(3-) + propanoyl-AMP(1-)  (intracellular)
   Genes: Bphy_1588 or Bphy_1850 or Bphy_1938 or Bphy_4939 or Bphy_5127 or Bphy_7028

21. Propionyladenylate:CoA propionyltransferase (MNXR5630_i), EC 6.2.1.1, 6.2.1.17
   H(+) + AMP + propionyl-CoA(4-) <-> CoA + propanoyl-AMP(1-)  (intracellular)
   Genes: Bphy_1588 or Bphy_1850 or Bphy_1938 or Bphy_4939 or Bphy_5127 or Bphy_7028

22. ATP:propanoate phosphotransferase (MNXR4375_i), EC 2.7.2.1, 2.7.2.15
   ATP + propionate <-> propanoyl phosphate + ADP  (intracellular)
   Genes: Bphy_3686

23. propanoyl-CoA:phosphate propanoyltransferase (MNXR4501_i), EC 2.3.1.8, 2.3.1.n10
   CoA + propanoyl phosphate <-> propionyl-CoA(4-) + phosphate  (intracellular)
   Genes: Bphy_3685 or Bphy_6206

24. propanoyl-CoA:oxaloacetate C-propanoyltransferase (thioester-hydrolysing, 1-carboxyethyl-forming) (MNXR3444_i), EC 2.3.3.5, 4.1.3.31
   H2O + oxaloacetate + propionyl-CoA(4-) <-> H(+) + (2R,3S)-2-methylcitrate + CoA  (intracellular)
   Genes: Bphy_4355 or Bphy_6707

25. Propanoyl-CoA:(acceptor) 2,3-oxidoreductase (MNXR59645_i), EC 1.3.8.7, 1.3.99.3
   Electron-transferring flavoprotein + propionyl-CoA(4-) <-> a reduced electron-transfer flavoprotein + acryloyl-CoA(4-)  (intracellular)
   Genes: Bphy_1987 or Bphy_5044

26. lactoyl-CoA:propanoate CoA-transferase (MNXR14826_i), EC 2.8.3.1
   (S)-lactate + propionyl-CoA(4-) <-> lactoyl-CoA(4-) + propionate  (intracellular)
   Genes: Bphy_4273

27. glycerone-phosphate phosphate-lyase (methylglyoxal-forming) (MNXR3520_i), EC 4.2.3.3
   methylglyoxal + phosphate <-> glycerone phosphate  (intracellular)
   Genes: Bphy_2061 or MetaCyc_GI4Z_2111_MONOMER

28. 1-aminocyclopropane-1-carboxylate aminohydrolase (isomerizing) (MNXR8529_i), EC 3.5.99.7
   NH4(+) + 2-oxobutanoate <-> 1-aminocyclopropanecarboxylic acid zwitterion + H2O  (intracellular)
   Genes: Bphy_5405 or Bphy_7821 or MetaCyc_GI4Z_7899_MONOMER or MetaCyc_GI4Z_5764_MONOMER or MetaCyc_GI4Z_5483_MONOMER

29. Succinate:CoA ligase (ADP-forming) (MNXR4958_i), EC 6.2.1.4, 6.2.1.5
   ADP + phosphate + succinyl-CoA(5-) <-> CoA + succinate(2-) + ATP  (intracellular)
   Genes: Bphy_0443 or Bphy_0444 or Bphy_4692 or Bphy_4693

30. Succinate:CoA ligase (GDP-forming) (MNXR55927_i), EC 6.2.1.4
   H(+) + CoA + succinate(2-) + GTP <-> GDP(2-) + phosphate + succinyl-CoA(5-)  (intracellular)
   Genes: Bphy_0443 or Bphy_0444 or Bphy_4692 or Bphy_4693

31. (R)-Methylmalonyl-CoA CoA-carbonylmutase (MNXR3604_i), EC 5.4.99.2
   succinyl-CoA(5-) <-> (R)-methylmalonyl-CoA(5-)  (intracellular)
   Genes: Bphy_0156 or Bphy_4569